One subsystem of Path2Models BMID000000141322, a genome-scale metabolic model of Rickettsia australis (strain Cutlack): 1 reaction and 1 gene.
The model assigns no subsystems; reactions are grouped by the KEGG pathway of their KEGG reaction, so a group may be only a fragment of its pathway. Arrows are two-way because the pipeline did not curate directions.

1. Protocatechuate:oxygen 3,4-oxidoreductase (decyclizing), EC 1.13.11.3
   2 H(+) + 3-carboxy-cis,cis-muconate(3-) <=> 3,4-dihydroxybenzoate + dioxygen  (intracellular)
   Genes: MC5_05120
   KEGG R01631

Subsystem: Polycyclic aromatic hydrocarbon degradation